Path2Models BMID000000141468: Starch and sucrose metabolism
Organism: Caenorhabditis elegans
21 reactions and 27 genes.
The model assigns no subsystems; reactions are grouped by the KEGG pathway of their KEGG reaction, so a group may be only a fragment of its pathway. Arrows are two-way because the pipeline did not curate directions.

1. alpha-D-Glucose 6-phosphate ketol-isomerase (MNXR35757_i), EC 5.3.1.9
   beta-D-fructofuranose 6-phosphate(2-) ⇌ alpha-D-glucose 6-phosphate(2-)  (intracellular)
   Genes: CELE_Y87G2A_8

2. alpha-D-Glucose 1-phosphate 1,6-phosphomutase (MNXR34277_i), EC 5.4.2.10, 5.4.2.2, 5.4.2.5, 5.4.2.6, 5.4.2.8
   alpha-D-glucose 6-phosphate(2-) ⇌ alpha-D-glucose 1-phosphate(2-)  (intracellular)
   Genes: CELE_R05F9_6 or CELE_Y43F4B_5

3. UTP:alpha-D-glucose-1-phosphate uridylyltransferase (MNXR37123_i), EC 2.7.7.9
   H(+) + diphosphate(3-) + UDP-D-glucose(2-) ⇌ H(+) + UTP (3-) + alpha-D-glucose 1-phosphate(2-)  (intracellular)
   Genes: CELE_K08E3_5

4. 1,4-alpha-D-Glucan:orthophosphate alpha-D-glucosyltransferase (MNXR59323_i), EC 2.4.1.1
   linear maltodextrin + alpha-D-glucose 1-phosphate(2-) ⇌ starch + phosphate  (intracellular)
   Genes: CELE_T22F3_3

5. Dextrin 6-alpha-D-glucanohydrolase (MNXR59321_i), EC 3.2.1.33
   linear maltodextrin + alpha-D-glucose ⇌ starch + H2O  (intracellular)
   Genes: CELE_R06A4_8

6. 1,4-alpha-D-Glucan:1,4-alpha-D-glucan 6-alpha-D-(1,4-alpha-D-glucano)-transferase (MNXR59322_i), EC 2.4.1.18
   linear maltodextrin ⇌ starch  (intracellular)
   Genes: CELE_T04A8_7

7. ATP:alpha-D-glucose 6-phosphotransferase (MNXR14890_i), EC 2.7.1.1, 2.7.1.2
   H(+) + alpha-D-glucose 6-phosphate(2-) + ADP ⇌ ATP + alpha-D-glucose  (intracellular)
   Genes: CELE_F14B4_2 or CELE_C50D2_7

8. sucrose alpha-glucohydrolase (MNXR11052_i), EC 3.2.1.20, 3.2.1.21, 3.2.1.22, 3.2.1.26, 3.2.1.48
   sucrose + H2O ⇌ beta-D-fructofuranose + alpha-D-glucose  (intracellular)
   Genes: CELE_D2096_3

9. D-Glucoside glucohydrolase (MNXR59493_i), EC 3.2.1.21
   H2O + D-glucoside ⇌ a primary alcohol + alpha-D-glucose  (intracellular)
   Genes: CELE_C50F7_10

10. beta-D-glucuronoside glucuronosohydrolase (MNXR59258_i), EC 3.2.1.31
   acceptor beta-D-glucuronoside + H2O ⇌ D-glucopyranuronate + a primary alcohol  (intracellular)
   Genes: CELE_Y105E8B_9

11. UDPglucuronate beta-D-glucuronosyltransferase (acceptor-unspecific) (MNXR59247_i), EC 2.4.1.17
   acceptor beta-D-glucuronoside + UDP ⇌ a primary alcohol + UDP-alpha-D-glucuronate(3-)  (intracellular)
   Genes: CELE_B0310_5 or CELE_C17G1_3 or CELE_C18C4_3 or CELE_F35H8_6 or CELE_F39G3_1 or CELE_M88_1 or CELE_T04H1_7 or CELE_T04H1_8 or CELE_T07C5_1

12. UDP-glucose:NAD+ 6-oxidoreductase (MNXR24865_i), EC 1.1.1.22
   H2O + UDP-D-glucose(2-) + 2 NAD(+) ⇌ 3 H(+) + 2 NADH(2-) + UDP-alpha-D-glucuronate(3-)  (intracellular)
   Genes: CELE_F29F11_1

13. UDP-D-glucuronate carboxy-lyase (UDP-D-xylose-forming) (MNXR5232_i), EC 4.1.1.35
   H(+) + UDP-alpha-D-glucuronate(3-) ⇌ CO(2) + UDP-alpha-D-xylose  (intracellular)
   Genes: CELE_D2096_4

14. maltose glucohydrolase (MNXR14508_i), EC 3.2.1.20
   maltose + H2O ⇌ 2 alpha-D-glucose  (intracellular)
   Genes: CELE_D2096_3 or CELE_R06A4_8

15. alpha-D-Glucose 6-phosphate phosphohydrolase (MNXR14892_i), EC 3.1.3.9
   H2O + alpha-D-glucose 6-phosphate(2-) ⇌ phosphate + alpha-D-glucose  (intracellular)
   Genes: CELE_C50D2_7 or CELE_F14B4_2

16. ATP:D-fructose 6-phosphotransferase (MNXR35952_i), EC 2.7.1.1, 2.7.1.4
   H(+) + ADP + beta-D-fructofuranose 6-phosphate(2-) ⇌ beta-D-fructofuranose + ATP  (intracellular)
   Genes: CELE_F14B4_2

17. cellobiose glucohydrolase (MNXR14507_i), EC 3.2.1.21
   H2O + cellobiose ⇌ 2 beta-D-glucose  (intracellular)
   Genes: CELE_C50F7_10

18. 1,4-beta-D-Glucan glucohydrolase (MNXR35780_i), EC 3.2.1.21
   H2O + Cellulose ⇌ beta-D-glucose + Cellulose  (intracellular)
   Genes: CELE_C50F7_10

19. alpha,alpha-trehalose glucohydrolase (MNXR5123_i), EC 3.2.1.28
   alpha,alpha-trehalose + H2O ⇌ 2 D-glucopyranose  (intracellular)
   Genes: CELE_C23H3_7 or CELE_F57B10_7 or CELE_W05E10_4

20. 1,4-alpha-D-Glucan:1,4-alpha-D-glucan 4-alpha-D-glycosyltransferase (MNXR59801_i), EC 2.4.1.25
   maltose ⇌ D-glucopyranose + linear maltodextrin  (intracellular)
   Genes: CELE_R06A4_8 or CELE_D2096_3

21. UDP-glucose:glycogen 4-alpha-D-glucosyltransferase (MNXR59130_i), EC 2.4.1.11
   UDP + linear maltodextrin ⇌ UDP-D-glucose(2-) + linear maltodextrin  (intracellular)
   Genes: CELE_Y46G5A_31

Genes: CELE_Y87G2A_8, CELE_R05F9_6, CELE_Y43F4B_5, CELE_F14B4_2, CELE_C50D2_7, CELE_Y105E8B_9, CELE_K08E3_5, CELE_B0310_5, CELE_C17G1_3, CELE_C18C4_3, CELE_F35H8_6, CELE_F39G3_1, CELE_M88_1, CELE_T04H1_7, CELE_T04H1_8, CELE_T07C5_1, CELE_F29F11_1, CELE_C50F7_10, CELE_D2096_3, CELE_D2096_4, CELE_Y46G5A_31, CELE_R06A4_8, CELE_T04A8_7, CELE_C23H3_7, CELE_F57B10_7, CELE_W05E10_4, CELE_T22F3_3